Propanoate metabolism in an organism or community that the file does not name
Subsystem of S25_minglc_871_04-11-2021 (andreas-wagner-uzh/community-assembly-2022), a genome-scale metabolic model of an organism or community that the file does not name. It holds 6 reactions.
The model file names no subsystems; reactions are grouped by the subsystem or pathway that their identifiers have in BiGG, VMH, KEGG or MetaCyc, so a group may be only a fragment of its pathway.

reaction | equation | compartment | EC | gene rule | PMID
R00744: 3-oxopropionyl-CoA:NAD+ oxidoreductase | NADPH + H+ + Malonyl-CoA ⇌ H2O + NADP + 3-Oxopropionyl-CoA | cytosol | - | - | -
R04919: rxn03368 | NADP + 3-Hydroxypropanoyl-CoA ⇌ NADPH + H+ + 3-Oxopropionyl-CoA | cytosol | - | - | -
R02376: Propane-1,2-diol hydro-lyase | 1,2-Propanediol → H2O + Propanal | cytosol | - | - | -
R02257: Propane-1,2-diol:NAD+ oxidoreductase | NAD + 1,2-Propanediol ⇌ NADH + H+ + lald-L | cytosol | - | - | -
R00353: Malonyl-CoA:pyruvate carboxyltransferase | Pyruvate + Malonyl-CoA ⇌ Acetyl-CoA + Oxaloacetate | cytosol | - | - | -
R00926: Propinol adenylate:CoA ligase (AMP-forming) | CoA + Propionyladenylate ⇌ AMP + Propionyl-CoA | cytosol | - | - | -